Generated by homology with MetaCyc database (JunGeng/Microbiota-D3): L-ascorbate degradation I (bacterial, anaerobic)
Organism: Holdemania filiformis DSM 12042
4 reactions and 5 genes.

1. L-ascorbate-6-phosphate lactonase
   L-ascorbate 6-phosphate + H2O -> 3-keto-L-gulonate 6-phosphate  (system)
   Genes: WP_006058198.1

2. 3-keto-L-gulonate-6-phosphate decarboxylase, EC 4.1.1.85
   3-keto-L-gulonate 6-phosphate + H+ -> CO2 + L-xylulose 5-phosphate  (system)
   Genes: WP_006058200.1

3. L-ribulose-5-phosphate 3-epimerase, EC 5.1.3.22
   L-xylulose 5-phosphate -> L-ribulose 5-phosphate  (system)
   Genes: WP_006058190.1 or WP_006058199.1

4. L-ribulose-5-phosphate 4-epimerase, EC 5.1.3.4
   L-ribulose 5-phosphate <-> D-xylulose 5-phosphate  (system)
   Genes: WP_006058191.1